KBase model GCF_000018605.1: Porphyrin and chlorophyll metabolism
Organism: Petrotoga mobilis SJ95
19 reactions and 4 genes.
The model file names no subsystems; reactions are grouped by the subsystem or pathway that their identifiers have in BiGG, VMH, KEGG or MetaCyc, so a group may be only a fragment of its pathway.

reaction | equation | compartment | EC | gene rule | PMID
rxn03535_c0: ATP:cob(I)yrinic acid-a,c-diamide Cobeta-adenosyltransferase | ATP + H+ + Cob(I)yrinate diamide <-> Triphosphate + Adenosyl cobyrinate diamide | cytosol | 2.5.1.17 | PMOB_RS09700 | -
rxn05029_c0: ATP:cobinamide Cobeta-adenosyltransferase | ATP + H+ + Cobinamide <-> Triphosphate + Adenosyl cobinamide | cytosol | 2.5.1.17 | PMOB_RS09700 | -
rxn04413_c0: rxn04413 | GTP + Adenosyl cobinamide -> GDP + H+ + Adenosyl cobinamide phosphate | cytosol | 2.7.1.156 | - | -
rxn03537_c0: Adenosyl cobinamide phosphate guanyltransferase | GTP + Adenosyl cobinamide phosphate -> PPi + H+ + Adenosylcobinamide-GDP | cytosol | 2.7.7.62 | - | -
rxn03538_c0: Adenosylcobalamin 5'-phosphate synthase | alpha-Ribazole + Adenosylcobinamide-GDP -> H+ + GMP + Calomide | cytosol | 2.7.8.26 | - | -
rxn00224_c0: protoheme ferro-lyase (protoporphyrin-forming) | Protoporphyrin + Fe2+ -> Heme + 2 H+ | cytosol | 4.99.1.1 | - | -
rxn02897_c0: Nicotinate-nucleotide:dimethylbenzimidazole phospho-D-ribosyltransferase | Nicotinate ribonucleotide + Dimethylbenzimidazole -> H+ + Niacin + alpha-Ribazole 5'-phosphate | cytosol | 2.4.2.21 | - | -
rxn03150_c0: alpha-ribazole 5-phosphate phosphatase | H2O + alpha-Ribazole 5'-phosphate -> Phosphate + alpha-Ribazole | cytosol | 3.1.3.73 | - | -
rxn06937_c0: L-Glutamate:tRNA(Glu) ligase (AMP-forming) | ATP + L-Glutamate + tRNA-Glu -> PPi + AMP + H+ + L-Glutamyl-tRNA-Glu | cytosol | 6.1.1.17, 6.1.1.24 | PMOB_RS03085 and PMOB_RS09400 | -
rxn06591_c0: L-glutamate-semialdehyde: NADP+ oxidoreductase(L-glutamyl-tRNA(Glu)-forming) | NADPH + H+ + L-Glutamyl-tRNA-Glu -> NADP + L-Glutamate1-semialdehyde + tRNA-Glu | cytosol | 1.2.1.70 | - | -
rxn01629_c0: (S)-4-Amino-5-oxopentanoate 4,5-aminomutase | L-Glutamate1-semialdehyde -> 5-Aminolevulinate | cytosol | 5.4.3.8 | - | -
rxn00029_c0: 5-aminolevulinate hydro-lyase (adding 5-aminolevulinate and cyclizing; porphobilinogen-forming) | 2 5-Aminolevulinate -> 2 H2O + H+ + Porphobilinogen | cytosol | 4.2.1.24 | - | -
rxn00060_c0: porphobilinogen:(4-[2-carboxyethyl]-3-[carboxymethyl]pyrrol-2-yl)methyltransferase (hydrolysing) | H2O + 4 Porphobilinogen -> 4 NH3 + Hydroxymethylbilane | cytosol | 2.5.1.61, 4.3.1.8 | - | -
rxn02264_c0: Hydroxymethylbilane hydro-lyase(cyclizing) | Hydroxymethylbilane -> H2O + UroporphyrinogenIII | cytosol | 4.2.1.75 | - | -
rxn02287_c0: S-Adenosyl-L-methionine:uroporphyrin-III C-methyltransferase | 2 S-Adenosyl-L-methionine + UroporphyrinogenIII -> 2 S-Adenosyl-homocysteine + H+ + Precorrin 2 | cytosol | 2.1.1.107 | - | -
rxn02774_c0: S-Adenosyl-L-methionine:uroporphyrin-III C-methyltransferase | NAD + Precorrin 2 -> NADH + 2 H+ + Sirohydrochlorin | cytosol | 1.3.1.76 | - | -
rxn02056_c0: S-Adenosyl-L-methionine:uroporphyrin-III C-methyltransferase | Sirohydrochlorin + Fe2+ -> 2 H+ + Siroheme | cytosol | 4.99.1.4 | - | -
rxn02288_c0: Uroporphyrinogen-III carboxy-lyase | 4 H+ + UroporphyrinogenIII -> 4 CO2 + CoproporphyrinogenIII | cytosol | 4.1.1.37 | - | -
rxn02303_c0: Coproporphyrinogen:oxygen oxidoreductase(decarboxylating) | O2 + 2 H+ + CoproporphyrinogenIII <-> 2 H2O + 2 CO2 + ProtoporphyrinogenIX | cytosol | 1.3.3.3 | PMOB_RS01060 | -

Genes: PMOB_RS09700, PMOB_RS03085, PMOB_RS09400, PMOB_RS01060